bin.3.permissive (franciscozorrilla/metaGEM): Cell Envelope Biosynthesis
Organism: an organism or community that the file does not name
69 reactions and 2 genes.
The model file names no subsystems; reactions are grouped by the subsystem or pathway that their identifiers have in BiGG, VMH, KEGG or MetaCyc, so a group may be only a fragment of its pathway.

1. 3-oxoacyl-[acyl-carrier-protein] reductase (n-C4:0) (3OAR40), EC 1.1.1.100
   Acetoacetyl-ACP + H+ + NADPH <-> (3R)-3-Hydroxyacyl-[acyl-carrier protein] + NADP+  (cytosol)
   Genes: NODE_90_length_3927_cov_6_478306

2. 3-hydroxyacyl-[acyl-carrier-protein] dehydratase (n-C4:0) (3HAD40), EC 4.2.1.58
   (3R)-3-Hydroxyacyl-[acyl-carrier protein] -> But-2-enoyl-[acyl-carrier protein] + H2O  (cytosol)

3. Enoyl-[acyl-carrier-protein] reductase (NADH) (n-C4:0) (EAR40x), EC 2.3.1.-
   But-2-enoyl-[acyl-carrier protein] + H+ + NADH -> Butyryl-ACP (n-C4:0ACP) + NAD+  (cytosol)

4. 3-oxoacyl-[acyl-carrier-protein] synthase (n-C6:0) (3OAS60), EC 2.3.1.86
   Butyryl-ACP (n-C4:0ACP) + H+ + Malonyl-[acyl-carrier protein] -> 3-Oxohexanoyl-[acyl-carrier protein] + Acyl carrier protein + CO2  (cytosol)
   Genes: NODE_73_length_7312_cov_5_065592

5. 3-oxoacyl-[acyl-carrier-protein] reductase (n-C6:0) (3OAR60), EC 2.3.1.86
   3-Oxohexanoyl-[acyl-carrier protein] + H+ + NADPH <-> (R)-3-Hydroxyhexanoyl-[acyl-carrier protein] + NADP+  (cytosol)
   Genes: NODE_90_length_3927_cov_6_478306

6. 3-hydroxyacyl-[acyl-carrier-protein] dehydratase (n-C6:0) (3HAD60), EC 4.2.1.59
   (R)-3-Hydroxyhexanoyl-[acyl-carrier protein] -> H2O + Trans-Hex-2-enoyl-[acyl-carrier protein]  (cytosol)

7. Enoyl-[acyl-carrier-protein] reductase (NADH) (n-C6:0) (EAR60x), EC 2.3.1.-
   H+ + NADH + Trans-Hex-2-enoyl-[acyl-carrier protein] -> Hexanoyl-ACP (n-C6:0ACP) + NAD+  (cytosol)

8. 3-oxoacyl-[acyl-carrier-protein] synthase (n-C8:0) (3OAS80), EC 2.3.1.86
   H+ + Hexanoyl-ACP (n-C6:0ACP) + Malonyl-[acyl-carrier protein] -> 3-Oxooctanoyl-[acyl-carrier protein] + Acyl carrier protein + CO2  (cytosol)
   Genes: NODE_73_length_7312_cov_5_065592

9. 3-oxoacyl-[acyl-carrier-protein] reductase (n-C8:0) (3OAR80), EC 2.3.1.86
   3-Oxooctanoyl-[acyl-carrier protein] + H+ + NADPH <-> (R)-3-Hydroxyoctanoyl-[acyl-carrier protein] + NADP+  (cytosol)
   Genes: NODE_90_length_3927_cov_6_478306

10. 3-hydroxyacyl-[acyl-carrier-protein] dehydratase (n-C8:0) (3HAD80), EC 4.2.1.59
   (R)-3-Hydroxyoctanoyl-[acyl-carrier protein] -> H2O + Trans-Oct-2-enoyl-[acyl-carrier protein]  (cytosol)

11. Enoyl-[acyl-carrier-protein] reductase (NADH) (n-C8:0) (EAR80x), EC 2.3.1.-
   H+ + NADH + Trans-Oct-2-enoyl-[acyl-carrier protein] -> NAD+ + Octanoyl-ACP (n-C8:0ACP)  (cytosol)

12. 3-oxoacyl-[acyl-carrier-protein] synthase (n-C10:0) (3OAS100), EC 2.3.1.86
   H+ + Malonyl-[acyl-carrier protein] + Octanoyl-ACP (n-C8:0ACP) -> 3-Oxodecanoyl-[acyl-carrier protein] + Acyl carrier protein + CO2  (cytosol)
   Genes: NODE_73_length_7312_cov_5_065592

13. 3-oxoacyl-[acyl-carrier-protein] reductase (n-C10:0) (3OAR100), EC 2.3.1.86
   3-Oxodecanoyl-[acyl-carrier protein] + H+ + NADPH <-> (R)-3-Hydroxydecanoyl-[acyl-carrier protein] + NADP+  (cytosol)
   Genes: NODE_90_length_3927_cov_6_478306

14. 3-hydroxyacyl-[acyl-carrier-protein] dehydratase (n-C10:0) (3HAD100), EC 4.2.1.59
   (R)-3-Hydroxydecanoyl-[acyl-carrier protein] -> H2O + Trans-Dec-2-enoyl-[acyl-carrier protein]  (cytosol)

15. Trans-2-decenoyl-ACP isomerase (T2DECAI)
   Trans-Dec-2-enoyl-[acyl-carrier protein] <-> Cis-dec-3-enoyl-[acyl-carrier protein] (n-C10:1)  (cytosol)

16. 3-oxoacyl-[acyl-carrier-protein] synthase (n-C12:1) (3OAS121), EC 2.3.1.41
   Cis-dec-3-enoyl-[acyl-carrier protein] (n-C10:1) + H+ + Malonyl-[acyl-carrier protein] -> 3-oxo-cis-dodec-5-enoyl-[acyl-carrier protein] + Acyl carrier protein + CO2  (cytosol)
   Genes: NODE_73_length_7312_cov_5_065592

17. 3-oxoacyl-[acyl-carrier-protein] reductase (n-C12:1) (3OAR121), EC 1.1.1.100
   3-oxo-cis-dodec-5-enoyl-[acyl-carrier protein] + H+ + NADPH -> (R)-3-hydroxy-cis-dodec-5-enoyl-[acyl-carrier protein] + NADP+  (cytosol)
   Genes: NODE_90_length_3927_cov_6_478306

18. 3-hydroxyacyl-[acyl-carrier-protein] dehydratase (n-C12:1) (3HAD121), EC 4.2.1.61
   (R)-3-hydroxy-cis-dodec-5-enoyl-[acyl-carrier protein] -> H2O + Trans-3-cis-5-dodecenoyl-[acyl-carrier protein]  (cytosol)

19. Enoyl-[acyl-carrier-protein] reductase (NADH) (n-C12:1) (EAR121x), EC 1.3.1.9
   H+ + NADH + Trans-3-cis-5-dodecenoyl-[acyl-carrier protein] -> Cis-dodec-5-enoyl-[acyl-carrier protein] (n-C12:1) + NAD+  (cytosol)

20. 3-oxoacyl-[acyl-carrier-protein] synthase (n-C14:1) (3OAS141), EC 2.3.1.41
   Cis-dodec-5-enoyl-[acyl-carrier protein] (n-C12:1) + H+ + Malonyl-[acyl-carrier protein] -> 3-oxo-cis-myristol-7-eoyl-[acyl-carrier protein] + Acyl carrier protein + CO2  (cytosol)
   Genes: NODE_73_length_7312_cov_5_065592

21. 3-oxoacyl-[acyl-carrier-protein] reductase (n-C14:1) (3OAR141), EC 1.1.1.100
   3-oxo-cis-myristol-7-eoyl-[acyl-carrier protein] + H+ + NADPH -> (R)-3-hydroxy-cis-myristol-7-eoyl-[acyl-carrier protein] + NADP+  (cytosol)
   Genes: NODE_90_length_3927_cov_6_478306

22. 3-hydroxyacyl-[acyl-carrier-protein] dehydratase (n-C14:1) (3HAD141), EC 4.2.1.61
   (R)-3-hydroxy-cis-myristol-7-eoyl-[acyl-carrier protein] -> H2O + Trans-3-cis-7-myristoleoyl-[acyl-carrier protein]  (cytosol)

23. Enoyl-[acyl-carrier-protein] reductase (NADH) (n-C14:1) (EAR141x), EC 1.3.1.9
   H+ + NADH + Trans-3-cis-7-myristoleoyl-[acyl-carrier protein] -> NAD+ + Cis-tetradec-7-enoyl-[acyl-carrier protein] (n-C14:1)  (cytosol)

24. 3-oxoacyl-[acyl-carrier-protein] synthase (n-C16:1) (3OAS161), EC 2.3.1.41
   H+ + Malonyl-[acyl-carrier protein] + Cis-tetradec-7-enoyl-[acyl-carrier protein] (n-C14:1) -> 3-oxo-cis-palm-9-eoyl-[acyl-carrier protein] + Acyl carrier protein + CO2  (cytosol)
   Genes: NODE_73_length_7312_cov_5_065592

25. 3-oxoacyl-[acyl-carrier-protein] reductase (n-C16:1) (3OAR161), EC 1.1.1.100
   3-oxo-cis-palm-9-eoyl-[acyl-carrier protein] + H+ + NADPH -> (R)-3-hydroxy-cis-palm-9-eoyl-[acyl-carrier protein] + NADP+  (cytosol)
   Genes: NODE_90_length_3927_cov_6_478306

26. 3-hydroxyacyl-[acyl-carrier-protein] dehydratase (n-C16:1) (3HAD161), EC 4.2.1.61
   (R)-3-hydroxy-cis-palm-9-eoyl-[acyl-carrier protein] -> H2O + Trans-3-cis-9-palmitoleoyl-[acyl-carrier protein]  (cytosol)

27. Enoyl-[acyl-carrier-protein] reductase (NADH) (n-C16:1) (EAR161x), EC 1.3.1.9
   H+ + NADH + Trans-3-cis-9-palmitoleoyl-[acyl-carrier protein] -> Cis-hexadec-9-enoyl-[acyl-carrier protein] (n-C16:1) + NAD+  (cytosol)

28. 3-oxoacyl-[acyl-carrier-protein] synthase (n-C18:1) (3OAS181), EC 2.3.1.179
   H+ + Cis-hexadec-9-enoyl-[acyl-carrier protein] (n-C16:1) + Malonyl-[acyl-carrier protein] -> 3-oxo-cis-vacc-11-enoyl-[acyl-carrier protein] + Acyl carrier protein + CO2  (cytosol)
   Genes: NODE_73_length_7312_cov_5_065592

29. 3-oxoacyl-[acyl-carrier-protein] reductase (n-C18:1) (3OAR181), EC 1.1.1.100
   3-oxo-cis-vacc-11-enoyl-[acyl-carrier protein] + H+ + NADPH -> (R)-3-hydroxy-cis-vacc-11-enoyl-[acyl-carrier protein] + NADP+  (cytosol)
   Genes: NODE_90_length_3927_cov_6_478306

30. 3-hydroxyacyl-[acyl-carrier-protein] dehydratase (n-C18:1) (3HAD181), EC 4.2.1.61
   (R)-3-hydroxy-cis-vacc-11-enoyl-[acyl-carrier protein] -> H2O + Trans-3-cis-11-vacceoyl-[acyl-carrier protein]  (cytosol)

31. Enoyl-[acyl-carrier-protein] reductase (NADH) (n-C18:1) (EAR181x), EC 1.3.1.9
   H+ + NADH + Trans-3-cis-11-vacceoyl-[acyl-carrier protein] -> NAD+ + Cis-octadec-11-enoyl-[acyl-carrier protein] (n-C18:1)  (cytosol)

32. Acyl-[acyl-carrier-protein] synthetase (n-C14:0) (AACPS1), EC 6.2.1.20
   Acyl carrier protein + ATP + Tetradecanoate (n-C14:0) -> AMP + Myristoyl-ACP (n-C14:0ACP) + Diphosphate  (cytosol)

33. 3-oxoacyl-[acyl-carrier-protein] synthase (n-C16:0) (3OAS160), EC 2.3.1.86
   H+ + Malonyl-[acyl-carrier protein] + Myristoyl-ACP (n-C14:0ACP) -> 3-Oxohexadecanoyl-[acyl-carrier protein] + Acyl carrier protein + CO2  (cytosol)
   Genes: NODE_73_length_7312_cov_5_065592

34. 3-oxoacyl-[acyl-carrier-protein] reductase (n-C16:0) (3OAR160), EC 2.3.1.86
   3-Oxohexadecanoyl-[acyl-carrier protein] + H+ + NADPH <-> R-3-hydroxypalmitoyl-[acyl-carrier protein] + NADP+  (cytosol)
   Genes: NODE_90_length_3927_cov_6_478306

35. 3-hydroxyacyl-[acyl-carrier-protein] dehydratase (n-C16:0) (3HAD160), EC 4.2.1.59
   R-3-hydroxypalmitoyl-[acyl-carrier protein] -> H2O + Trans-Hexadec-2-enoyl-[acyl-carrier protein]  (cytosol)

36. Enoyl-[acyl-carrier-protein] reductase (NADH) (n-C16:0) (EAR160x), EC 1.3.1.9
   H+ + NADH + Trans-Hexadec-2-enoyl-[acyl-carrier protein] -> NAD+ + Palmitoyl-ACP (n-C16:0ACP)  (cytosol)

37. 3-oxoacyl-[acyl-carrier-protein] synthase (n-C18:0) (3OAS180), EC 2.3.1.41
   H+ + Malonyl-[acyl-carrier protein] + Palmitoyl-ACP (n-C16:0ACP) -> 3-Oxooctadecanoyl-[acyl-carrier protein] + Acyl carrier protein + CO2  (cytosol)
   Genes: NODE_73_length_7312_cov_5_065592

38. 3-oxoacyl-[acyl-carrier-protein] reductase (n-C18:0) (3OAR180), EC 1.1.1.100
   3-Oxooctadecanoyl-[acyl-carrier protein] + H+ + NADPH <-> (R)-3-Hydroxyoctadecanoyl-[acyl-carrier protein] + NADP+  (cytosol)
   Genes: NODE_90_length_3927_cov_6_478306

39. 3-hydroxyacyl-[acyl-carrier-protein] dehydratase (n-C18:0) (3HAD180), EC 4.2.1.61
   (R)-3-Hydroxyoctadecanoyl-[acyl-carrier protein] -> H2O + Trans-octadec-2-enoyl-[acyl-carrier protein]  (cytosol)

40. Enoyl-[acyl-carrier-protein] reductase (NADH) (n-C18:0) (EAR180x), EC 1.3.1.9
   H+ + NADH + Trans-octadec-2-enoyl-[acyl-carrier protein] -> NAD+ + Octadecanoyl-ACP (n-C18:0ACP)  (cytosol)

41. Acyl-[acyl-carrier-protein] synthetase  (n-C16:1) (AACPS4)
   Acyl carrier protein + ATP + Hexadecenoate (n-C16:1) -> AMP + Cis-hexadec-9-enoyl-[acyl-carrier protein] (n-C16:1) + Diphosphate  (cytosol)

42. Acyl-[acyl-carrier-protein] synthetase  (n-C10:0) (AACPS8), EC 6.2.1.20
   Acyl carrier protein + ATP + Decanoate (n-C10:0) -> AMP + Decanoyl-ACP (n-C10:0ACP) + Diphosphate  (cytosol)

43. 3-oxoacyl-[acyl-carrier-protein] synthase (n-C12:0) (3OAS120), EC 2.3.1.86
   Decanoyl-ACP (n-C10:0ACP) + H+ + Malonyl-[acyl-carrier protein] -> 3-Oxododecanoyl-[acyl-carrier protein] + Acyl carrier protein + CO2  (cytosol)
   Genes: NODE_73_length_7312_cov_5_065592

44. 3-oxoacyl-[acyl-carrier-protein] reductase (n-C12:0) (3OAR120), EC 2.3.1.86
   3-Oxododecanoyl-[acyl-carrier protein] + H+ + NADPH <-> (R)-3-Hydroxydodecanoyl-[acyl-carrier protein] + NADP+  (cytosol)
   Genes: NODE_90_length_3927_cov_6_478306

45. 3-oxoacyl-[acyl-carrier-protein] synthase (n-C14:0) (3OAS140), EC 2.3.1.86
   Dodecanoyl-ACP (n-C12:0ACP) + H+ + Malonyl-[acyl-carrier protein] -> 3-Oxotetradecanoyl-[acyl-carrier protein] + Acyl carrier protein + CO2  (cytosol)
   Genes: NODE_73_length_7312_cov_5_065592

46. 3-oxoacyl-[acyl-carrier-protein] reductase (n-C14:0) (3OAR140), EC 2.3.1.86
   3-Oxotetradecanoyl-[acyl-carrier protein] + H+ + NADPH <-> (R)-3-Hydroxytetradecanoyl-[acyl-carrier protein] + NADP+  (cytosol)
   Genes: NODE_90_length_3927_cov_6_478306

47. Fatty-acid-CoA thioesterase (decanoate) (FACOAE100), EC 3.1.2.2
   Decanoyl-CoA (n-C10:0CoA) + H2O -> CoA + Decanoate (n-C10:0) + H+  (cytosol)

48. Fatty-acid-CoA thioesterase (tetradecanoate) (FACOAE140), EC 3.1.2.2
   H2O + Tetradecanoyl-CoA (n-C14:0CoA) -> CoA + H+ + Tetradecanoate (n-C14:0)  (cytosol)

49. Fatty-acid-CoA ligase (tetradecenoate transport via vectoral Co-A coupling) (FACOAL141t2pp)
   ATP [cytosol] + CoA [cytosol] + H+ [periplasm] + Tetradecenoate (n-C14:1) [periplasm] -> AMP [cytosol] + H+ [cytosol] + Diphosphate [cytosol] + Tetradecenoyl-CoA (n-C14:1CoA) [cytosol]

50. Fatty-acid-CoA thioesterase (tetradecenoate) (FACOAE141)
   H2O + Tetradecenoyl-CoA (n-C14:1CoA) -> CoA + H+ + Tetradecenoate (n-C14:1)  (cytosol)

51. Fatty-acid-CoA ligase (hexadecenoate transport via vectoral Co-A coupling) (FACOAL161t2pp)
   ATP [cytosol] + CoA [cytosol] + H+ [periplasm] + Hexadecenoate (n-C16:1) [periplasm] -> AMP [cytosol] + H+ [cytosol] + Hexadecenoyl-CoA (n-C16:1CoA) [cytosol] + Diphosphate [cytosol]

52. Fatty-acid-CoA thioesterase (hexadecenoate) (FACOAE161)
   H2O + Hexadecenoyl-CoA (n-C16:1CoA) -> CoA + H+ + Hexadecenoate (n-C16:1)  (cytosol)

53. Glucosamine-1-phosphate N-acetyltransferase (G1PACT), EC 2.3.1.157
   Acetyl-CoA + D-Glucosamine 1-phosphate -> N-Acetyl-D-glucosamine 1-phosphate + CoA + H+  (cytosol)

54. UDP-N-acetylglucosamine diphosphorylase (UAGDP), EC 2.7.7.23
   N-Acetyl-D-glucosamine 1-phosphate + H+ + UTP -> Diphosphate + UDP-N-acetyl-D-glucosamine  (cytosol)

55. UDP-N-acetylglucosamine 1-carboxyvinyltransferase (UAGCVT), EC 2.5.1.7
   Phosphoenolpyruvate + UDP-N-acetyl-D-glucosamine -> Phosphate + UDP-N-acetyl-3-O-(1-carboxyvinyl)-D-glucosamine  (cytosol)

56. UDP-N-acetylenolpyruvoylglucosamine reductase (UAPGR), EC 1.3.1.98
   H+ + NADPH + UDP-N-acetyl-3-O-(1-carboxyvinyl)-D-glucosamine -> NADP+ + UDP-N-acetylmuramate  (cytosol)

57. UDP-N-acetylmuramoyl-L-alanine synthetase (UAMAS), EC 6.3.2.8
   L-Alanine + ATP + UDP-N-acetylmuramate -> ADP + H+ + Phosphate + UDP-N-acetylmuramoyl-L-alanine  (cytosol)

58. UDP-N-acetylmuramoyl-L-alanyl-D-glutamate synthetase (UAMAGS), EC 6.3.2.9
   ATP + D-Glutamate + UDP-N-acetylmuramoyl-L-alanine -> ADP + H+ + Phosphate + UDP-N-acetylmuramoyl-L-alanyl-D-glutamate  (cytosol)

59. UDP-N-acetylmuramoyl-L-alanyl-D-glutamyl-meso-2,6-diaminopimelate synthetase (UAAGDS), EC 6.3.2.13
   Meso-2,6-Diaminoheptanedioate + ATP + UDP-N-acetylmuramoyl-L-alanyl-D-glutamate -> ADP + H+ + Phosphate + UDP-N-acetylmuramoyl-L-alanyl-D-gamma-glutamyl-meso-2,6-diaminopimelate  (cytosol)

60. UDP-N-acetylmuramoyl-L-alanyl-D-glutamyl-meso-2,6-diaminopimeloyl-D-alanyl-D-alanine synthetase (UGMDDS), EC 6.3.2.10
   D-Alanyl-D-alanine + ATP + UDP-N-acetylmuramoyl-L-alanyl-D-gamma-glutamyl-meso-2,6-diaminopimelate -> ADP + H+ + Phosphate + UDP-N-acetylmuramoyl-L-alanyl-D-glutamyl-meso-2,6-diaminopimeloyl-D-alanyl-D-alanine  (cytosol)

61. Phospho-N-acetylmuramoyl-pentapeptide-transferase (meso-2,6-diaminopimelate) (PAPPT3), EC 2.7.8.13
   Undecaprenyl phosphate + UDP-N-acetylmuramoyl-L-alanyl-D-glutamyl-meso-2,6-diaminopimeloyl-D-alanyl-D-alanine -> Undecaprenyl-diphospho-N-acetylmuramoyl-L-alanyl-D-glutamyl-meso-2,6-diaminopimeloyl-D-alanyl-D-alanine + UMP  (cytosol)

62. UDP-N-acetylglucosamine-N-acetylmuramyl-(pentapeptide)pyrophosphoryl-undecaprenol N-acetylglucosamine transferase (UAGPT3), EC 2.4.1.227
   UDP-N-acetyl-D-glucosamine + Undecaprenyl-diphospho-N-acetylmuramoyl-L-alanyl-D-glutamyl-meso-2,6-diaminopimeloyl-D-alanyl-D-alanine -> H+ + Undecaprenyl-diphospho-N-acetylmuramoyl-(N-acetylglucosamine)-L-ala-D-glu-meso-2,6-diaminopimeloyl-D-ala-D-ala + UDP  (cytosol)

63. PBP substrate translocator (UAAGMDt)
   Undecaprenyl-diphospho-N-acetylmuramoyl-(N-acetylglucosamine)-L-ala-D-glu-meso-2,6-diaminopimeloyl-D-ala-D-ala [cytosol] <-> Undecaprenyl-diphospho-N-acetylmuramoyl-(N-acetylglucosamine)-L-ala-D-glu-meso-2,6-diaminopimeloyl-D-ala-D-ala [extracellular space]

64. UTP-glucose-1-phosphate uridylyltransferase (irreversible) (GALUi), EC 2.7.7.9
   D-Glucose 1-phosphate + H+ + UTP -> Diphosphate + UDPglucose  (cytosol)

65. Glutamine-fructose-6-phosphate transaminase (GF6PTA), EC 2.6.1.16
   D-Fructose 6-phosphate + L-Glutamine -> D-Glucosamine 6-phosphate + L-Glutamate  (cytosol)

66. Phosphoglucosamine mutase (PGAMT), EC 5.4.2.10
   D-Glucosamine 1-phosphate <-> D-Glucosamine 6-phosphate  (cytosol)

67. Glutamate racemase (GLUR), EC 5.1.1.3
   D-Glutamate <-> L-Glutamate  (cytosol)

68. D-alanine-D-alanine ligase (reversible) (ALAALAr), EC 6.3.2.4
   2 D-Alanine + ATP <-> ADP + D-Alanyl-D-alanine + H+ + Phosphate  (cytosol)

69. Undecaprenyl-diphosphatase (UDCPDP)
   H2O + Undecaprenyl diphosphate -> H+ + Phosphate + Undecaprenyl phosphate  (cytosol)